pyruvate fermentation to acetate II in an organism or community that the file does not name
Subsystem of F_prausnitzii_A2165 (cumbof/muODE), a genome-scale metabolic model of an organism or community that the file does not name. It holds 4 reactions and 3 genes.

1. pyruvate:NAD+ 2-oxidoreductase (CoA-acetylating) (rxn00154_c0), EC 1.2.1.104
   Pyruvate + NAD + CoA => CO2 + NADH + Acetyl-CoA  (cytosol)
   Genes: CP022479_1_1214

2. acetyl-CoA:phosphate acetyltransferase (rxn00173_c0), EC 2.3.1.8
   Phosphate + Acetyl-CoA <=> CoA + Acetylphosphate  (cytosol)
   Genes: CP022479_1_2804

3. ATP:acetate phosphotransferase (rxn00225_c0), EC 2.7.2.1
   ATP + Acetate <=> ADP + Acetylphosphate  (cytosol)
   Genes: CP022479_1_2006

4. ATP:propanoate phosphotransferase (rxn00985_c0), EC 2.7.2.15, 2.7.2.1
   ATP + Propionate <=> ADP + Propionyl phosphate  (cytosol)
   Genes: CP022479_1_2006